One subsystem of blankName (saracardoso/Metabolic_Models), a genome-scale metabolic model of Homo sapiens: 4034 reactions and 586 genes (part 19 of 21).

3575. MAR06362
   deoxyuridine [extracellular] + 2 Na+ [extracellular] -> deoxyuridine [cytosol] + 2 Na+ [cytosol]
   Genes: SLC28A3
   Evidence: PMID 12856181 Closed in the default model.

3576. MAR05013
   spermine [cytosol] <-> spermine [extracellular]
   Genes: SLC22A1
   Evidence: PMID 1526979

3577. Spermine Transport via Proton Antiport
   H+ [cytosol] + spermine [extracellular] -> H+ [extracellular] + spermine [cytosol]
   Evidence: PMID 21749716 Closed in the default model.

3578. MAR05021
   ascorbate [extracellular] + Na+ [extracellular] -> ascorbate [cytosol] + Na+ [cytosol]
   Genes: SLC23A2 or SLC23A1
   Evidence: PMID 14977409 Closed in the default model.

3579. MAR08618
   ascorbate [cytosol] -> ascorbate [extracellular] Closed in the default model.

3580. MAR06275
   ascorbate [extracellular] + 2 Na+ [extracellular] -> ascorbate [cytosol] + 2 Na+ [cytosol]
   Genes: SLC23A2 or SLC23A1
   Evidence: PMID 12845532 Closed in the default model.

3581. Transport of L-Ascorbate by Svct1 Or Svct2 Transporter
   ascorbate [extracellular] + ATP [cytosol] + H2O [cytosol] + 2 Na+ [extracellular] -> ADP [cytosol] + ascorbate [cytosol] + H+ [cytosol] + 2 Na+ [cytosol] + Pi [cytosol]
   Genes: SLC23A2 or SLC23A1
   Evidence: PMID 18094143, 11396616, 17222174 Closed in the default model.

3582. MAR05035
   uridine [cytosol] -> uridine [extracellular]
   Genes: SLC29A1 or SLC29A2
   Evidence: PMID 12838422, 12006583, 14747464, 16595656, 17187757, 17279066, 7479738 Closed in the default model.

3583. MAR06351
   Na+ [extracellular] + uridine [extracellular] -> Na+ [cytosol] + uridine [cytosol]
   Genes: SLC28A2 or SLC28A1
   Evidence: PMID 12856181, 10772724

3584. MAR07719
   uridine [cytosol] -> uridine [mitochondria]
   Genes: SLC29A1 Closed in the default model.

3585. MAR08862
   uridine [cytosol] -> uridine [nucleus] Closed in the default model.

3586. MAR07718
   uridine [cytosol] <-> uridine [lysosome]
   Genes: SLC29A3

3587. MAR06358
   2 Na+ [extracellular] + uridine [extracellular] -> 2 Na+ [cytosol] + uridine [cytosol]
   Genes: SLC28A3
   Evidence: PMID 12856181 Closed in the default model.

3588. Uridine Transport in via Proton Symport Reversible
   H+ [extracellular] + uridine [extracellular] -> H+ [cytosol] + uridine [cytosol]
   Genes: SLC28A3 Closed in the default model.

3589. MAR05039
   deoxyadenosine [extracellular] + Na+ [extracellular] -> deoxyadenosine [cytosol] + Na+ [cytosol]
   Genes: SLC28A1
   Evidence: PMID 12856181, 10772724 Closed in the default model.

3590. MAR06367
   deoxyadenosine [cytosol] <-> deoxyadenosine [extracellular]
   Genes: SLC29A1 or SLC29A2
   Evidence: PMID 12838422, 12006583, 14747464, 16595656, 17187757, 17279066, 7479738

3591. MAR06363
   deoxyadenosine [extracellular] + 2 Na+ [extracellular] -> deoxyadenosine [cytosol] + 2 Na+ [cytosol]
   Genes: SLC28A3
   Evidence: PMID 12856181 Closed in the default model.

3592. MAR05040
   deoxycytidine [extracellular] + Na+ [extracellular] -> deoxycytidine [cytosol] + Na+ [cytosol]
   Genes: SLC28A1
   Evidence: PMID 12856181, 10772724 Closed in the default model.

3593. MAR06368
   deoxycytidine [cytosol] <-> deoxycytidine [extracellular]
   Genes: SLC29A1 or SLC29A2
   Evidence: PMID 12838422, 12006583, 14747464, 16595656, 17187757, 17279066, 7479738

3594. MAR06364
   deoxycytidine [extracellular] + 2 Na+ [extracellular] -> deoxycytidine [cytosol] + 2 Na+ [cytosol]
   Genes: SLC28A3
   Evidence: PMID 12856181 Closed in the default model.

3595. MAR08475
   deoxycytidine [cytosol] <-> deoxycytidine [mitochondria]
   Genes: SLC29A1 or SLC29A2
   Evidence: PMID 12838422, 12006583, 14747464, 16595656, 17187757, 17279066, 7479738

3596. MAR08476
   deoxycytidine [cytosol] <-> deoxycytidine [nucleus]
   Genes: SLC29A1 or SLC29A2
   Evidence: PMID 12838422, 12006583, 14747464, 16595656, 17187757, 17279066, 7479738

3597. MAR05041
   deoxyguanosine [extracellular] + Na+ [extracellular] -> deoxyguanosine [cytosol] + Na+ [cytosol]
   Genes: SLC28A2
   Evidence: PMID 12856181, 10772724

3598. MAR06366
   deoxyguanosine [cytosol] -> deoxyguanosine [extracellular]
   Genes: SLC29A1 or SLC29A2
   Evidence: PMID 12838422, 12006583, 14747464, 16595656, 17187757, 17279066, 7479738 Closed in the default model.

3599. MAR06359
   deoxyguanosine [extracellular] + 2 Na+ [extracellular] -> deoxyguanosine [cytosol] + 2 Na+ [cytosol]
   Genes: SLC28A3
   Evidence: PMID 12856181 Closed in the default model.

3600. MAR04997
   deoxyguanosine [cytosol] -> deoxyguanosine [mitochondria]
   Genes: SLC29A1 or SLC29A2
   Evidence: PMID 12006583, 16595656, 17187757, 3566277

3601. MAR05444
   ATP [cytosol] + H2O [cytosol] + S-glutathionyl-2-4-dinitrobenzene [cytosol] -> ADP [cytosol] + H+ [cytosol] + Pi [cytosol] + S-glutathionyl-2-4-dinitrobenzene [extracellular]
   Genes: ABCC5

3602. MAR05445
   ATP [cytosol] + H2O [cytosol] + S-glutathionyl-ethacrynic acid [cytosol] -> ADP [cytosol] + H+ [cytosol] + Pi [cytosol] + S-glutathionyl-ethacrynic acid [extracellular]
   Genes: ABCC5

3603. MAR05987
   Fe2+ [extracellular] + H+ [extracellular] -> Fe2+ [cytosol] + H+ [cytosol]
   Genes: SLC11A1 or SLC11A2 or SLC40A1
   Evidence: PMID 14530970

3604. MAR09197
   Fe2+ [cytosol] -> Fe2+ [extracellular]
   Genes: SLC40A1 Closed in the default model.

3605. MAR05420
   Fe2+ [cytosol] -> Fe2+ [mitochondria]
   Genes: SLC25A37 or SLC25A28 Closed in the default model.

3606. Transport of Iron (Fe2+), Mitochondrial
   Fe2+ [cytosol] + H+ [inner mitochondria] -> Fe2+ [mitochondria] + H+ [mitochondria]
   Evidence: PMID 10383398, 12755454

3607. MAR05989
   H+ [extracellular] + zinc [extracellular] -> H+ [cytosol] + zinc [cytosol]
   Genes: SLC7A6 or SLC39A14 or SLC11A2 or SLC39A8 or SLC39A5 or SLC39A6 or SLC39A3 or SLC39A1 or SLC39A4 or SLC39A2 or SLC39A10
   Evidence: PMID 14530970 Closed in the default model.

3608. MAR06370
   zinc [cytosol] -> zinc [extracellular]
   Genes: SLC30A1
   Evidence: PMID 12748859 Closed in the default model.

3609. MAR06059
   H+ [extracellular] + thiamin [extracellular] -> H+ [cytosol] + thiamin [cytosol]
   Genes: SLC19A2 or SLC19A3
   Evidence: PMID 14770311 Closed in the default model.

3610. Transport of Thiamine
   ATP [cytosol] + H2O [cytosol] + thiamin [cytosol] -> ADP [cytosol] + H+ [cytosol] + Pi [cytosol] + thiamin [extracellular]
   Evidence: PMID 10964259, 8254515 Closed in the default model.

3611. Thiamine Transprot (Passive - Red Blood Cell)
   thiamin [extracellular] -> thiamin [cytosol]
   Evidence: PMID 21749716 Closed in the default model.

3612. Thiamine Transport in via Proton Antiport
   H+ [cytosol] + thiamin [extracellular] <-> H+ [extracellular] + thiamin [cytosol]
   Genes: SLC19A2 or SLC19A3

3613. MAR06185
   HCO3- [cytosol] + prostaglandin D2 [extracellular] + S-glutathionyl-2-4-dinitrobenzene [cytosol] -> HCO3- [extracellular] + prostaglandin D2 [cytosol] + S-glutathionyl-2-4-dinitrobenzene [extracellular]
   Genes: SLCO1B1
   Evidence: PMID 14579113, 11076396 Closed in the default model.

3614. MAR06186
   HCO3- [cytosol] + prostaglandin D2 [extracellular] + S-glutathionyl-ethacrynic acid [cytosol] -> HCO3- [extracellular] + prostaglandin D2 [cytosol] + S-glutathionyl-ethacrynic acid [extracellular]
   Genes: SLCO1B1
   Evidence: PMID 14579113, 11076396 Closed in the default model.

3615. MAR06200
   HCO3- [cytosol] + prostaglandin F2alpha [extracellular] + S-glutathionyl-2-4-dinitrobenzene [cytosol] -> HCO3- [extracellular] + prostaglandin F2alpha [cytosol] + S-glutathionyl-2-4-dinitrobenzene [extracellular]
   Genes: SLCO1B1
   Evidence: PMID 14579113, 11076396 Closed in the default model.

3616. MAR06201
   HCO3- [cytosol] + prostaglandin F2alpha [extracellular] + S-glutathionyl-ethacrynic acid [cytosol] -> HCO3- [extracellular] + prostaglandin F2alpha [cytosol] + S-glutathionyl-ethacrynic acid [extracellular]
   Genes: SLCO1B1
   Evidence: PMID 14579113, 11076396 Closed in the default model.

3617. MAR06354
   deoxyinosine [extracellular] + Na+ [extracellular] -> deoxyinosine [cytosol] + Na+ [cytosol]
   Genes: SLC28A2 or SLC28A3
   Evidence: PMID 12856181, 10772724 Closed in the default model.

3618. MAR06369
   deoxyinosine [cytosol] -> deoxyinosine [extracellular]
   Genes: SLC29A1 or SLC29A2
   Evidence: PMID 12838422, 12006583, 14747464, 16595656, 17187757, 17279066, 7479738 Closed in the default model.

3619. MAR06365
   deoxyinosine [extracellular] + 2 Na+ [extracellular] -> deoxyinosine [cytosol] + 2 Na+ [cytosol]
   Genes: SLC28A3
   Evidence: PMID 12856181 Closed in the default model.

3620. MAR06991
   nitrite [cytosol] -> nitrite [extracellular] Closed in the default model.

3621. Nitrite Dioxide Transport, Assumed Diffusion
   H+ [extracellular] + nitrite [extracellular] <-> H+ [cytosol] + nitrite [cytosol]

3622. MAR07629, EC 3.6.3.8
   ATP [cytosol] + 2 Ca2+ [cytosol] + H2O [cytosol] -> ADP [cytosol] + 2 Ca2+ [extracellular] + H+ [cytosol] + Pi [cytosol]
   Genes: ATP2C1 or ATP2B4 or ATP2C2 or ATP2B3 or ATP2B1 or ATP2A3 or ATP2B2 or ATP2A2 or ATP2A1 Closed in the default model.

3623. Na+/Ca2+-NH4+ Antiport
   Ca2+ [extracellular] + 4 Na+ [cytosol] + NH4+ [extracellular] -> Ca2+ [cytosol] + 4 Na+ [extracellular] + NH4+ [cytosol]
   Genes: SLC24A1 or SLC24A2
   Evidence: PMID 10484410, 10662833, 11294880, 12379639, 14770312, 9478004 Closed in the default model.

3624. MAR07630
   Ca2+ [cytosol] + 3 Na+ [extracellular] -> Ca2+ [extracellular] + 3 Na+ [cytosol]
   Genes: SLC8A3 or SLC8A2 or SLC8A1 Closed in the default model.

3625. Transport of Homocarnosine
   Ca2+ [cytosol] + H+ [extracellular] + homocarnosine [cytosol] <-> Ca2+ [extracellular] + H+ [cytosol] + homocarnosine [extracellular]
   Evidence: PMID 24514908

3626. Calcium (Ca+2) Transport via Diffusion (Extracellular to Cytosol)
   Ca2+ [extracellular] -> Ca2+ [cytosol]
   Evidence: PMID 21749716 Closed in the default model.

3627. MAR07631
   Ca2+ [cytosol] + K+ [cytosol] + 4 Na+ [extracellular] -> Ca2+ [extracellular] + K+ [extracellular] + 4 Na+ [cytosol]
   Genes: SLC24A1 or SLC24A4 or SLC24A2 or SLC24A3 or SLC24A5 Closed in the default model.

3628. MAR07632
   Ca2+ [cytosol] + 4 Na+ [extracellular] + NH3 [cytosol] -> Ca2+ [extracellular] + 4 Na+ [cytosol] + NH3 [extracellular]
   Genes: SLC24A1 or SLC24A2 Closed in the default model.

3629. Ca ATPase, EC 3.6.3.6
   ATP [cytosol] + Ca2+ [cytosol] + H2O [cytosol] -> ADP [cytosol] + Ca2+ [extracellular] + H+ [extracellular] + Pi [cytosol]
   Genes: ATP2B4 or ATP2B3 or ATP2B1 or ATP2B2
   Evidence: PMID 7876199, 8396145

3630. MAR07639
   D-aspartate [extracellular] + H+ [extracellular] + K+ [cytosol] + 3 Na+ [extracellular] -> D-aspartate [cytosol] + H+ [cytosol] + K+ [extracellular] + 3 Na+ [cytosol]
   Genes: SLC1A3 or SLC1A6 or SLC1A1 or SLC1A2 or SLC1A7 Closed in the default model.

3631. MAR07640
   D-aspartate [cytosol] <-> D-aspartate [peroxisome]

3632. D-Aspartate Transport, Extracellular
   D-aspartate [cytosol] <-> D-aspartate [extracellular]

3633. MAR07650
   ATP [cytosol] + estradiol-17beta 3-glucuronide [cytosol] + H2O [cytosol] -> ADP [cytosol] + estradiol-17beta 3-glucuronide [extracellular] + H+ [cytosol] + Pi [cytosol]
   Genes: ABCC4

3634. MAR07651
   estradiol-17beta 3-glucuronide [extracellular] + HCO3- [cytosol] -> estradiol-17beta 3-glucuronide [cytosol] + HCO3- [extracellular]
   Genes: SLCO1A2 or SLCO4A1 or SLCO1B3 or SLCO1B1 or SLCO1C1 Closed in the default model.

3635. MAR07649
   estradiol-17beta 3-glucuronide [cytosol] <-> estradiol-17beta 3-glucuronide [endoplasmic reticulum]
   Genes: SLCO1A2 or SLCO4A1 or SLCO1B3 or SLCO1B1 or SLCO1C1

3636. 17Beta-Estradiol 3-Glucosiduronic Acid Transport by ABCa8
   ATP [cytosol] + estradiol-17beta 3-glucuronide [extracellular] + H2O [cytosol] -> ADP [cytosol] + estradiol-17beta 3-glucuronide [cytosol] + H+ [cytosol] + Pi [cytosol]
   Genes: ABCA8 Closed in the default model.

3637. MAR07666
   biotin [extracellular] + H+ [extracellular] -> biotin [cytosol] + H+ [cytosol]
   Genes: SLC16A1

3638. MAR07665
   biotin [cytosol] <-> biotin [nucleus]

3639. Release of Biotin Across the Basolatral Membrane
   biotin [cytosol] -> biotin [extracellular]
   Evidence: PMID 1953660, 21749321

3640. MAR07667
   ATP [cytosol] + biotin [extracellular] + H2O [cytosol] + 2 Na+ [extracellular] -> ADP [cytosol] + biotin [cytosol] + H+ [cytosol] + 2 Na+ [cytosol] + Pi [cytosol]
   Genes: SLC5A6 Closed in the default model.

3641. MAR09609
   biotin [extracellular] + 2 Na+ [extracellular] -> biotin [cytosol] + 2 Na+ [cytosol]
   Genes: SLC5A6 Closed in the default model.

3642. Biotin Transport via Sodium Symport
   ATP [cytosol] + biotin [extracellular] + H2O [cytosol] + Na+ [extracellular] -> ADP [cytosol] + biotin [cytosol] + H+ [cytosol] + Na+ [cytosol] + Pi [cytosol]
   Genes: SLC5A6
   Evidence: PMID 10329687, 10334869, 12646417, 15561972, 9516450 Closed in the default model.

3643. Biotin Uptake (Antiport)
   biotin [extracellular] + H+ [cytosol] -> biotin [cytosol] + H+ [extracellular]
   Genes: SLC19A3
   Evidence: PMID 14770311, 15623830 Closed in the default model.

3644. MAR08015
   vitamin D3 [cytosol] -> vitamin D3 [extracellular]

3645. MAR08076
   2 HCO3- [cytosol] + Na+ [cytosol] -> 2 HCO3- [extracellular] + Na+ [extracellular]
   Genes: SLC4A7 or SLC4A4 or SLC4A9 or SLC4A5 Closed in the default model.

3646. MAR08077
   3 HCO3- [cytosol] + Na+ [cytosol] -> 3 HCO3- [extracellular] + Na+ [extracellular]
   Genes: SLC4A7 or SLC4A4 or SLC4A9 or SLC4A5 Closed in the default model.

3647. MAR08364
   acetone [extracellular] + H+ [extracellular] -> acetone [cytosol] + H+ [cytosol]
   Genes: SLC16A7 or SLC16A3 or SLC16A1

3648. MAR08365
   acetone [cytosol] + H+ [inner mitochondria] -> acetone [mitochondria] + H+ [mitochondria]
   Genes: SLC16A1

3649. Free Diffusion
   acetone [mitochondria] -> acetone [extracellular]
   Evidence: PMID 4358819

3650. MAR08635
   bilirubin [extracellular] + HCO3- [cytosol] -> bilirubin [cytosol] + HCO3- [extracellular]
   Genes: SLCO1B1 Closed in the default model.

3651. MAR08922
   2 ATP [cytosol] + 2 H2O [cytosol] + 3 L-metanephrine [cytosol] -> 2 ADP [cytosol] + 2 H+ [cytosol] + 3 L-metanephrine [extracellular] + 2 Pi [cytosol]

3652. Transport of Metanephrine
   L-metanephrine [extracellular] -> L-metanephrine [cytosol]
   Evidence: PMID 24870542 Closed in the default model.

3653. Metanephrine Secretion via Secretory Vesicle (ATP Driven), EC 1.1.1.37
   ATP [cytosol] + H2O [cytosol] + L-metanephrine [cytosol] -> ADP [cytosol] + H+ [cytosol] + L-metanephrine [extracellular] + Pi [cytosol] Closed in the default model.

3654. MAR08923
   ATP [cytosol] + H2O [cytosol] + phylloquinone [extracellular] -> ADP [cytosol] + H+ [cytosol] + phylloquinone [cytosol] + Pi [cytosol] Closed in the default model.

3655. Transport of Vitamin K into Lymph
   phylloquinone [cytosol] -> phylloquinone [extracellular]
   Evidence: PMID 18841274 Closed in the default model.

3656. MAR08929
   D-proline [extracellular] + H+ [extracellular] -> D-proline [cytosol] + H+ [cytosol]
   Genes: SLC36A1 Closed in the default model.

3657. D-Proline Transport, Extracellular
   D-proline [cytosol] -> D-proline [extracellular] Closed in the default model.

3658. MAR08932
   HCO3- [cytosol] + prostaglandin D2 [extracellular] -> HCO3- [extracellular] + prostaglandin D2 [cytosol]
   Genes: SLCO2A1 Closed in the default model.

3659. MAR09178
   etiocholanolone [cytosol] <-> etiocholanolone [extracellular]

3660. MAR09180
   D-ornithine [cytosol] -> D-ornithine [extracellular] Closed in the default model.

3661. Transport of Ornithine, Extracellular Space
   D-ornithine [cytosol] + H+ [extracellular] <-> D-ornithine [extracellular] + H+ [cytosol]
   Evidence: PMID 12807890

3662. MAR09195
   creatinine [cytosol] <-> creatinine [extracellular]
   Genes: SLC22A2

3663. MAR09619
   creatinine [extracellular] + H+ [extracellular] -> creatinine [cytosol] + H+ [cytosol]
   Genes: SLC47A1 or SLC47A2 Closed in the default model.

3664. MAR09649
   coproporphyrin I [cytosol] <-> coproporphyrin I [extracellular]

3665. Transport by OATP1B Carriers into Extracellular Space
   coproporphyrin I [extracellular] + HCO3- [cytosol] -> coproporphyrin I [cytosol] + HCO3- [extracellular]
   Genes: SLCO1B3 or SLCO1B1
   Evidence: PMID 26383540 Closed in the default model.

3666. Transport by Atb Binding Cassette Transporter ABCc2 into Extracellular Space, EC 3.6.3.44
   ATP [cytosol] + coproporphyrin I [cytosol] + H2O [cytosol] -> ADP [cytosol] + coproporphyrin I [extracellular] + H+ [cytosol] + Pi [cytosol]
   Genes: ABCC2
   Evidence: PMID 19656454 Closed in the default model.

3667. MAR09650
   coproporphyrin III [cytosol] <-> coproporphyrin III [extracellular]

3668. Transport by OATP1B Carriers into Extracellular Space, EC 3.6.3.44
   coproporphyrin III [extracellular] + HCO3- [cytosol] -> coproporphyrin III [cytosol] + HCO3- [extracellular]
   Genes: SLCO1B3 or SLCO1B1 or SLCO2B1
   Evidence: PMID 26383540 Closed in the default model.

3669. Transport by Atb Binding Cassette Transporter ABCc2 into Extracellular Space
   ATP [cytosol] + coproporphyrin III [cytosol] + H2O [cytosol] -> ADP [cytosol] + coproporphyrin III [extracellular] + H+ [cytosol] + Pi [cytosol]
   Genes: ABCC2 or ABCB6
   Evidence: PMID 19656454, 25573285 Closed in the default model.

3670. MAR02116
   vitamin D3 [cytosol] + H+ [inner mitochondria] -> H+ [mitochondria] + vitamin D3 [mitochondria]
   Genes: FOSL1 Closed in the default model.

3671. Vitamin D3 Transport from Mitochondria
   vitamin D3 [mitochondria] -> vitamin D3 [cytosol] Closed in the default model.

3672. Vitamin D3 Transport in Mitochondria
   vitamin D3 [cytosol] -> vitamin D3 [mitochondria] Closed in the default model.

3673. MAR02127
   calcitriol [cytosol] -> calcitriol [mitochondria] Closed in the default model.

3674. MAR02141, EC 1.14.13.126
   calcitriol + H+ + NADPH + O2 -> calcitetrol + H2O + NADP+  (mitochondria)
   Genes: CYP24A1 Closed in the default model.

3675. MAR04743
   5-aminolevulinate [cytosol] <-> 5-aminolevulinate [mitochondria]

3676. MAR06332
   ATP [mitochondria] + dADP [cytosol] -> ATP [cytosol] + dADP [mitochondria]
   Genes: SLC25A19
   Evidence: PMID 14598172

3677. MAR07804
   dADP [mitochondria] + dCDP [cytosol] <-> dADP [cytosol] + dCDP [mitochondria]
   Genes: SLC25A19

3678. MAR06335
   ADP [mitochondria] + dADP [cytosol] -> ADP [cytosol] + dADP [mitochondria]
   Genes: SLC25A19
   Evidence: PMID 14598172

3679. MAR07806
   dADP [mitochondria] + dGDP [cytosol] <-> dADP [cytosol] + dGDP [mitochondria]
   Genes: SLC25A19

3680. MAR07812
   dADP [cytosol] + dUDP [mitochondria] <-> dADP [mitochondria] + dUDP [cytosol]
   Genes: SLC25A19

3681. MAR07820
   dADP [cytosol] + dTDP [mitochondria] <-> dADP [mitochondria] + dTDP [cytosol]
   Genes: SLC25A19

3682. MAR07831
   dADP [mitochondria] + dUTP [cytosol] -> dADP [cytosol] + dUTP [mitochondria]
   Genes: SLC25A19

3683. MAR07838
   dADP [mitochondria] + dTTP [cytosol] -> dADP [cytosol] + dTTP [mitochondria]
   Genes: SLC25A19

3684. MAR07844
   dADP [mitochondria] + dCTP [cytosol] -> dADP [cytosol] + dCTP [mitochondria]
   Genes: SLC25A19

3685. MAR07847
   dADP [mitochondria] + dGTP [cytosol] -> dADP [cytosol] + dGTP [mitochondria]
   Genes: SLC25A19

3686. MAR07854
   dADP [mitochondria] + dATP [cytosol] -> dADP [cytosol] + dATP [mitochondria]
   Genes: SLC25A19

3687. MAR07808
   dTDP [cytosol] + dUDP [mitochondria] <-> dTDP [mitochondria] + dUDP [cytosol]
   Genes: SLC25A19

3688. MAR07818
   dGDP [cytosol] + dTDP [mitochondria] <-> dGDP [mitochondria] + dTDP [cytosol]
   Genes: SLC25A19

3689. MAR07810
   dGDP [cytosol] + dUDP [mitochondria] <-> dGDP [mitochondria] + dUDP [cytosol]
   Genes: SLC25A19

3690. MAR07824
   dCDP [mitochondria] + dGDP [cytosol] <-> dCDP [cytosol] + dGDP [mitochondria]
   Genes: SLC25A19

3691. MAR07814
   dCDP [cytosol] + dUDP [mitochondria] <-> dCDP [mitochondria] + dUDP [cytosol]
   Genes: SLC25A19

3692. MAR07822
   dCDP [cytosol] + dTDP [mitochondria] <-> dCDP [mitochondria] + dTDP [cytosol]
   Genes: SLC25A19

3693. MAR07830
   dATP [cytosol] + dCDP [mitochondria] -> dATP [mitochondria] + dCDP [cytosol]
   Genes: SLC25A19

3694. MAR07825
   ADP [mitochondria] + dCDP [cytosol] -> ADP [cytosol] + dCDP [mitochondria]
   Genes: SLC25A19

3695. MAR07832
   dCDP [mitochondria] + dUTP [cytosol] -> dCDP [cytosol] + dUTP [mitochondria]
   Genes: SLC25A19

3696. MAR07826
   ATP [mitochondria] + dCDP [cytosol] -> ATP [cytosol] + dCDP [mitochondria]
   Genes: SLC25A19

3697. MAR07840
   dCDP [mitochondria] + dTTP [cytosol] -> dCDP [cytosol] + dTTP [mitochondria]
   Genes: SLC25A19

3698. MAR07841
   dCDP [mitochondria] + dCTP [cytosol] -> dCDP [cytosol] + dCTP [mitochondria]
   Genes: SLC25A19

3699. MAR07852
   dCDP [mitochondria] + dGTP [cytosol] -> dCDP [cytosol] + dGTP [mitochondria]
   Genes: SLC25A19

3700. MAR07815
   ATP [mitochondria] + dTDP [cytosol] -> ATP [cytosol] + dTDP [mitochondria]
   Genes: SLC25A19

3701. MAR07827
   dTDP [mitochondria] + dUTP [cytosol] -> dTDP [cytosol] + dUTP [mitochondria]
   Genes: SLC25A19

3702. MAR07816
   ADP [mitochondria] + dTDP [cytosol] -> ADP [cytosol] + dTDP [mitochondria]
   Genes: SLC25A19

3703. MAR07836
   dTDP [mitochondria] + dTTP [cytosol] -> dTDP [cytosol] + dTTP [mitochondria]
   Genes: SLC25A19

3704. MAR07856
   dTDP [cytosol] -> dTDP [nucleus] Closed in the default model.

3705. MAR07848
   dATP [cytosol] + dTDP [mitochondria] -> dATP [mitochondria] + dTDP [cytosol]
   Genes: SLC25A19

3706. MAR07850
   dGTP [cytosol] + dTDP [mitochondria] -> dGTP [mitochondria] + dTDP [cytosol]
   Genes: SLC25A19

3707. MAR06334
   ATP [mitochondria] + dUDP [cytosol] -> ATP [cytosol] + dUDP [mitochondria]
   Genes: SLC25A19
   Evidence: PMID 14598172

3708. MAR07828
   dUDP [mitochondria] + dUTP [cytosol] -> dUDP [cytosol] + dUTP [mitochondria]
   Genes: SLC25A19

3709. MAR06337
   ADP [mitochondria] + dUDP [cytosol] -> ADP [cytosol] + dUDP [mitochondria]
   Genes: SLC25A19
   Evidence: PMID 14598172

3710. MAR07835
   dTTP [cytosol] + dUDP [mitochondria] -> dTTP [mitochondria] + dUDP [cytosol]
   Genes: SLC25A19

3711. MAR07858
   dUDP [cytosol] <-> dUDP [nucleus]

3712. MAR07839
   dATP [cytosol] + dUDP [mitochondria] -> dATP [mitochondria] + dUDP [cytosol]
   Genes: SLC25A19

3713. MAR07842
   dCTP [cytosol] + dUDP [mitochondria] -> dCTP [mitochondria] + dUDP [cytosol]
   Genes: SLC25A19

3714. MAR07849
   dGTP [cytosol] + dUDP [mitochondria] -> dGTP [mitochondria] + dUDP [cytosol]
   Genes: SLC25A19

3715. MAR07829
   dGDP [mitochondria] + dUTP [cytosol] -> dGDP [cytosol] + dUTP [mitochondria]
   Genes: SLC25A19

3716. MAR06333
   ATP [mitochondria] + dGDP [cytosol] -> ATP [cytosol] + dGDP [mitochondria]
   Genes: SLC25A19
   Evidence: PMID 14598172

3717. MAR07837
   dGDP [mitochondria] + dTTP [cytosol] -> dGDP [cytosol] + dTTP [mitochondria]
   Genes: SLC25A19

3718. MAR06336
   ADP [mitochondria] + dGDP [cytosol] -> ADP [cytosol] + dGDP [mitochondria]
   Genes: SLC25A19
   Evidence: PMID 14598172

3719. MAR07843
   dCTP [cytosol] + dGDP [mitochondria] -> dCTP [mitochondria] + dGDP [cytosol]
   Genes: SLC25A19

3720. MAR07851
   dGDP [mitochondria] + dGTP [cytosol] -> dGDP [cytosol] + dGTP [mitochondria]
   Genes: SLC25A19

3721. MAR07853
   dATP [cytosol] + dGDP [mitochondria] -> dATP [mitochondria] + dGDP [cytosol]
   Genes: SLC25A19

3722. MAR09179
   D-ornithine [cytosol] -> D-ornithine [peroxisome] Closed in the default model.

3723. Transport of Ornithine, Peroxisomal
   D-ornithine [peroxisome] + H+ [cytosol] <-> D-ornithine [cytosol] + H+ [peroxisome]
   Evidence: PMID 12807890

3724. MAR05424
   N-acetylneuraminate [cytosol] -> N-acetylneuraminate [nucleus] Closed in the default model.

3725. MAR08828
   PI pool [cytosol] -> PI pool [nucleus] Closed in the default model.

3726. MAR08894
   GMP [cytosol] -> GMP [nucleus] Closed in the default model.

3727. MAR07196
   H+ [cytosol] + N-acetylneuraminate [cytosol] <-> H+ [lysosome] + N-acetylneuraminate [lysosome]
   Genes: SLC17A5

3728. MAR07727
   GMP [cytosol] <-> GMP [lysosome]

3729. MAR07331
   GMP [cytosol] <-> GMP [Golgi apparatus]

3730. MAR07733
   GDP-L-fucose [cytosol] + GMP [Golgi apparatus] <-> GDP-L-fucose [Golgi apparatus] + GMP [cytosol]
   Genes: SLC35C1

3731. MAR00020
   cholesterol-ester pool [cytosol] -> cholesterol-ester pool [endoplasmic reticulum] Closed in the default model.

3732. MAR00466
   PS-LD pool [cytosol] -> PS-LD pool [endoplasmic reticulum] Closed in the default model.

3733. MAR01672
   7alpha-hydroxycholest-4-en-3-one [cytosol] -> 7alpha-hydroxycholest-4-en-3-one [endoplasmic reticulum]
   Evidence: PMID 12543708 Closed in the default model.

3734. Active Transport
   7alpha-hydroxycholest-4-en-3-one [endoplasmic reticulum] + ATP [endoplasmic reticulum] + H2O [endoplasmic reticulum] -> 7alpha-hydroxycholest-4-en-3-one [cytosol] + ADP [endoplasmic reticulum] + H+ [endoplasmic reticulum] + Pi [endoplasmic reticulum]
   Evidence: PMID 12543708 Closed in the default model.

3735. Transport of 7Alpha-Hydroxycholest-4-En-3-One, Active Transport
   7alpha-hydroxycholest-4-en-3-one [cytosol] + ATP [cytosol] + H2O [cytosol] -> ADP [cytosol] + H+ [cytosol] + Pi [cytosol] + 7alpha-hydroxycholest-4-en-3-one [extracellular]
   Genes: ABCB11 or ABCC3 or ABCC11
   Evidence: PMID 19498215 Closed in the default model.

3736. Transport of 7Alpha-Hydroxycholest-4-En-3-One, Sodium Symport
   7alpha-hydroxycholest-4-en-3-one [cytosol] + Na+ [cytosol] -> Na+ [extracellular] + 7alpha-hydroxycholest-4-en-3-one [extracellular]
   Genes: SLC10A1
   Evidence: PMID 19498215 Closed in the default model.

3737. MAR05203
   apoB100 [cytosol] -> apoB100 [endoplasmic reticulum]
   Evidence: PMID 12006608 Closed in the default model.

3738. MAR05211
   apoE [cytosol] -> apoE [endoplasmic reticulum]
   Evidence: PMID 12006608 Closed in the default model.

3739. MAR09177
   etiocholanolone [cytosol] <-> etiocholanolone [endoplasmic reticulum]

3740. Transport of 3Alpha-Hydroxy-5Beta-Androstan-17-One, Endoplasmatic Reticulum
   ATP [cytosol] + etiocholanolone [endoplasmic reticulum] + H2O [cytosol] -> ADP [cytosol] + etiocholanolone [cytosol] + H+ [cytosol] + Pi [cytosol]
   Evidence: PMID 15290871 Closed in the default model.

3741. Transport of 3Alpha-Hydroxy-5Beta-Androstan-17-One, Extracellular
   ATP [cytosol] + etiocholanolone [cytosol] + H2O [cytosol] -> ADP [cytosol] + etiocholanolone [extracellular] + H+ [cytosol] + Pi [cytosol]
   Genes: ABCB1
   Evidence: PMID 15290871 Closed in the default model.

3742. Transport of Pristanoyl Coenzyme A, Peroxisomal
   Pristanoyl Coenzyme A [peroxisome] <-> Pristanoyl Coenzyme A [cytosol]

3743. Transport of Pristanoylcoa from Cytosol to Peroxisomes.
   ATP [cytosol] + H2O [cytosol] + Pristanoyl Coenzyme A [cytosol] -> ADP [cytosol] + H+ [cytosol] + Pi [cytosol] + Pristanoyl Coenzyme A [peroxisome]
   Genes: ABCD3
   Evidence: PMID 11356164 Closed in the default model.

3744. Phosphatidylserine Flippase
   ATP [cytosol] + H2O [cytosol] + PS-LD pool [extracellular] -> ADP [cytosol] + H+ [cytosol] + Pi [cytosol] + PS-LD pool [cytosol]
   Genes: ATP8A1 or ATP10A
   Evidence: PMID 10198212, 10856717, 11353404 Closed in the default model.

3745. Phosphatidylserine Flippase
   ATP [cytosol] + H2O [cytosol] + PS-LD pool [cytosol] -> ADP [cytosol] + H+ [cytosol] + Pi [cytosol] + PS-LD pool [mitochondria]
   Genes: ATP8A1 or ATP10A
   Evidence: PMID 10198212, 10856717, 11353404

3746. Transport of Phosphatidylserine, EC 2.7.8.8
   PS-LD pool [extracellular] <-> PS-LD pool [cytosol]

3747. Phosphatidylserine Transport by ABCa1
   ATP [cytosol] + H2O [cytosol] + PS-LD pool [cytosol] -> ADP [cytosol] + H+ [cytosol] + Pi [cytosol] + PS-LD pool [extracellular]
   Genes: ABCA1 Closed in the default model.

3748. Cholesterol Ester Transporter
   cholesterol-ester pool [extracellular] <-> cholesterol-ester pool [cytosol]
   Evidence: PMID 12840657

3749. Transport of Cholesterol Ester
   cholesterol-ester pool [cytosol] -> cholesterol-ester pool [extracellular] Closed in the default model.

3750. Free Diffusion
   HCO3- [cytosol] -> HCO3- [mitochondria]
   Evidence: PMID 911815 Closed in the default model.

3751. Release of B12 by SIMPle Diffusion
   cobamide-coenzyme [cytosol] -> cobamide-coenzyme [extracellular] Closed in the default model.

3752. Transport of Adenosylcobalamin into the Intestine
   cobamide-coenzyme [extracellular] -> cobamide-coenzyme [cytosol]
   Genes: CUBN and CBLIF and AMN
   Evidence: PMID 19832808 Closed in the default model.

3753. Transport of Glycylproline by the Apical Pept1 Amino Acid Transporters
   H+ [extracellular] + Glycylproline [extracellular] -> H+ [cytosol] + Glycylproline [cytosol]
   Genes: SLC15A1
   Evidence: PMID 7858848, 14965252, 14977407, 10330047 Closed in the default model.

3754. Transport of Glycylproline
   Glycylproline [cytosol] <-> Glycylproline [extracellular]
   Evidence: PMID 24870542

3755. Transport of Leucylleucine by the Apical Pept1 Amino Acid Transporters
   H+ [extracellular] + Leucylleucine [extracellular] -> H+ [cytosol] + Leucylleucine [cytosol]
   Genes: SLC15A1
   Evidence: PMID 7858848, 14965252, 14977407, 10330047 Closed in the default model.

3756. Transport of Leucylleucine, Reversible
   Leucylleucine [cytosol] <-> Leucylleucine [extracellular]
   Evidence: PMID 24870542

3757. Transport of Prolylglycine by the Apical Pept1 Amino Acid Transporters
   H+ [extracellular] + L-Prolinylglycine [extracellular] -> H+ [cytosol] + L-Prolinylglycine [cytosol]
   Genes: SLC15A1
   Evidence: PMID 7858848, 14965252, 14977407, 10330047 Closed in the default model.

3758. Transport of Prolylglycine
   L-Prolinylglycine [cytosol] <-> L-Prolinylglycine [extracellular]
   Evidence: PMID 24870542

3759. Vitamin Transport by ABCa4
   ATP [cytosol] + H2O [cytosol] + retinal [extracellular] -> ADP [cytosol] + H+ [cytosol] + Pi [cytosol] + retinal [cytosol]
   Genes: ABCA4 Closed in the default model.

3760. Transport of Retinal
   retinal [cytosol] <-> retinal [extracellular]
   Evidence: PMID 24870542

3761. Transport of O-Propanoylcarnitine
   Na+ [cytosol] + O-propanoylcarnitine [cytosol] -> Na+ [extracellular] + O-propanoylcarnitine [extracellular]
   Genes: SLC22A5

3762. Transport of O-Propanoylcarnitine
   O-propanoylcarnitine [extracellular] -> O-propanoylcarnitine [cytosol] Closed in the default model.

3763. Transport of O-Propanoylcarnitine, Sodium Symport
   O-propanoylcarnitine [cytosol] -> O-propanoylcarnitine [extracellular] Closed in the default model.

3764. Transport of 6Z,9Z-Octadecadienoylcarnitine
   (6Z,9Z)-octadecadienoylcarnitine [cytosol] + Na+ [cytosol] -> Na+ [extracellular] + (6Z,9Z)-octadecadienoylcarnitine [extracellular]
   Genes: SLC22A5 Closed in the default model.

3765. Transport of 6Z,9Z-Octadecadienoylcarnitine
   (6Z,9Z)-octadecadienoylcarnitine [extracellular] <-> (6Z,9Z)-octadecadienoylcarnitine [cytosol]

3766. Transport of L-Oleoylcarnitine
   Na+ [cytosol] + octadecenoylcarnitine(5) [cytosol] -> Na+ [extracellular] + octadecenoylcarnitine(5) [extracellular]
   Genes: SLC22A5 Closed in the default model.

3767. Transport of L-Oleoylcarnitine
   octadecenoylcarnitine(5) [extracellular] <-> octadecenoylcarnitine(5) [cytosol]

3768. Transport of O-Octadecanoyl-R-Carnitine
   Na+ [cytosol] + stearoylcarnitine [cytosol] -> Na+ [extracellular] + stearoylcarnitine [extracellular]
   Genes: SLC22A5 Closed in the default model.

3769. Transport of O-Octadecanoyl-R-Carnitine
   stearoylcarnitine [extracellular] <-> stearoylcarnitine [cytosol]

3770. Transport of Palmitoleoyl-Carnitine
   Na+ [cytosol] + palmitoleoyl-carnitine [cytosol] -> Na+ [extracellular] + palmitoleoyl-carnitine [extracellular]
   Genes: SLC22A5 Closed in the default model.

3771. Transport of Palmitoleoyl-Carnitine
   palmitoleoyl-carnitine [extracellular] -> palmitoleoyl-carnitine [cytosol] Closed in the default model.

3772. Transport of Elaidic Carnitine, Sodium Symport, EC 3.1.1.4
   (9E)-octadecenoylcarnitine [cytosol] + Na+ [cytosol] -> Na+ [extracellular] + (9E)-octadecenoylcarnitine [extracellular] Closed in the default model.

3773. Transport of Elaidic Carnitine
   (9E)-octadecenoylcarnitine [extracellular] <-> (9E)-octadecenoylcarnitine [cytosol]

3774. Transport of Elaidic Carnitine by Diffusion
   (9E)-octadecenoylcarnitine [cytosol] -> (9E)-octadecenoylcarnitine [extracellular] Closed in the default model.

3775. Transport of Tetradecanoyl Carnitine, Sodium Symport, EC 3.1.1.4
   Na+ [cytosol] + tetradecenoylcarnitine(5) [cytosol] -> Na+ [extracellular] + tetradecenoylcarnitine(5) [extracellular] Closed in the default model.

3776. Transport of Tetradecanoyl Carnitine
   tetradecenoylcarnitine(5) [extracellular] <-> tetradecenoylcarnitine(5) [cytosol]

3777. Transport of 12-Hydroperoxyeicosa-5, 8, 10, 14-Tetraenoate, by FATP, EC 3.1.1.4
   12(S)-HPETE [cytosol] + ATP [cytosol] + H2O [cytosol] -> 12(S)-HPETE [extracellular] + ADP [cytosol] + H+ [cytosol] + Pi [cytosol]
   Evidence: PMID 9831619, 5555776, 23104810 Closed in the default model.

3778. Transport of 12-Hydroperoxyeicosa-5, 8, 10, 14-Tetraenoate, by Diffusion
   12(S)-HPETE [extracellular] -> 12(S)-HPETE [cytosol]
   Evidence: PMID 17494091, 17164132, 8593700

3779. Transport of 15(S)-HPETE, Active Transport, EC 3.1.1.4
   15(S)-HPETE [cytosol] + ATP [cytosol] + H2O [cytosol] -> ADP [cytosol] + H+ [cytosol] + Pi [cytosol] + 15(S)-HPETE [extracellular]
   Evidence: PMID 23104810 Closed in the default model.

3780. Transport of 15(S)-HPETE, Diffusion
   15(S)-HPETE [extracellular] -> 15(S)-HPETE [cytosol]
   Evidence: PMID 17494091, 17164132, 8593700

3781. Transport of 5-Amino-4-Oxopentanoate, Proton Symport, EC 3.1.1.4
   5-aminolevulinate [cytosol] + 2 H+ [cytosol] <-> 2 H+ [extracellular] + 5-aminolevulinate [extracellular]
   Evidence: PMID 11752223

3782. 5-Aminolevulinate Transport in via Proton Symport
   H+ [extracellular] + 5-aminolevulinate [extracellular] -> 5-aminolevulinate [cytosol] + H+ [cytosol]
   Evidence: PMID 21749716 Closed in the default model.

3783. Transport of 11, 12-EET, FATP
   11,12-EET [cytosol] + ATP [cytosol] + H2O [cytosol] -> ADP [cytosol] + H+ [cytosol] + Pi [cytosol] + 11,12-EET [extracellular]
   Evidence: PMID 23104810

3784. Transport of 11, 12-EET, Diffusion
   11,12-EET [extracellular] -> 11,12-EET [cytosol]
   Evidence: PMID 17494091, 17164132, 8593700 Closed in the default model.

3785. Transport of 14, 15-EET, Active Transport
   14,15-EET [cytosol] + ATP [cytosol] + H2O [cytosol] -> ADP [cytosol] + H+ [cytosol] + Pi [cytosol] + 14,15-EET [extracellular]
   Evidence: PMID 9831619, 5555776, 23104810

3786. Transport of 14, 15-EET, Diffusion
   14,15-EET [extracellular] -> 14,15-EET [cytosol]
   Evidence: PMID 17494091, 17164132, 8593700 Closed in the default model.

3787. Transport of 12S-HHT, FATP
   12(S)-HHT [cytosol] + ATP [cytosol] + H2O [cytosol] -> ADP [cytosol] + H+ [cytosol] + Pi [cytosol] + 12(S)-HHT [extracellular]
   Evidence: PMID 24653705, 9831619, 5555776, 23104810

3788. Transport of 12S-HHT by Diffusion
   12(S)-HHT [extracellular] -> 12(S)-HHT [cytosol]
   Evidence: PMID 17494091, 17164132, 8593700 Closed in the default model.

3789. Transport of 15-Hydroxy- (8Z, 11Z, 13E)-Eicosatrienoate, Active Transport
   15(S)-HETrE [cytosol] + ATP [cytosol] + H2O [cytosol] -> ADP [cytosol] + H+ [cytosol] + Pi [cytosol] + 15(S)-HETrE [extracellular]
   Evidence: PMID 24653705, 9831619, 5555776, 23104810

3790. Transport of 15-Hydroxy- (8Z, 11Z, 13E)-Eicosatrienoate, Active
   ATP [cytosol] + H2O [cytosol] + 15(S)-HETrE [extracellular] -> 15(S)-HETrE [cytosol] + ADP [cytosol] + H+ [cytosol] + Pi [cytosol]
   Genes: SLC27A5 or SLC27A6 or SLC27A1 or SLC27A2 or SLC27A3 or SLC27A4
   Evidence: PMID 16868315, 17901542, 16357361, 17495600 Closed in the default model.

3791. Transport of 15(S)-HEPE, Active Transport
   15(S)-HEPE [cytosol] + ATP [cytosol] + H2O [cytosol] -> ADP [cytosol] + H+ [cytosol] + Pi [cytosol] + 15(S)-HEPE [extracellular]
   Evidence: PMID 24653705, 9831619, 5555776, 23104810 Closed in the default model.

3792. Transport of 15(S)-HEPE, Diffusion
   15(S)-HEPE [extracellular] -> 15(S)-HEPE [cytosol]
   Evidence: PMID 17494091, 17164132, 8593700

3793. Transport of 14, 15-DIHETE, Active Transport
   14,15-DiHETE [cytosol] + ATP [cytosol] + H2O [cytosol] -> ADP [cytosol] + H+ [cytosol] + Pi [cytosol] + 14,15-DiHETE [extracellular]
   Evidence: PMID 24653705, 9831619, 5555776, 23104810 Closed in the default model.

3794. Transport of 14, 15-DIHETE, Diffusion
   14,15-DiHETE [extracellular] -> 14,15-DiHETE [cytosol]
   Evidence: PMID 17494091, 17164132, 8593700

3795. Malonate Transport, Antiport with Chloride
   chloride [extracellular] + malonate [cytosol] -> chloride [cytosol] + malonate [extracellular]
   Evidence: PMID 3627105 Closed in the default model.

3796. Secretion of P-Cresol Sulfate
   P-Cresol Sulfate [cytosol] -> P-Cresol Sulfate [extracellular]
   Evidence: PMID 21343587 Closed in the default model.

Subsystem: Transport reactions